One subsystem of EMBL GEMs Paenibacillus antibioticophila GD11, a genome-scale metabolic model of Paenibacillus antibioticophila GD11: 5 reactions and 3 genes.
The model file names no subsystems; reactions are grouped by the subsystem or pathway that their identifiers have in BiGG, VMH, KEGG or MetaCyc, so a group may be only a fragment of its pathway.

reaction | equation | compartment | EC | gene rule | PMID
6-phospho-beta-galactosidase | H2O + Lactose-6-phosphate -> D-Glucose + D-Galactose 6-phosphate | cytosol | - | WP_044482109.1 | -
Galactose-6-phosphate isomerase | D-Galactose 6-phosphate <-> D-Tagatose 6-phosphate | cytosol | - | - | -
Galactose 1 phosphate uridylyltransferase | Alpha-D-Galactose 1-phosphate + H+ + UTP <-> Diphosphate + UDPgalactose | cytosol | 2.7.7.64 | WP_044479617.1 | -
Beta-glucuronidase (tryptophanyl) | H2O + Tryptophanyl-beta-D-glucuronide -> D-Glucuronate + H+ + L-Tryptophan | cytosol | - | WP_081671606.1 | -
Glucuronosyltransferase (tryptophanyl) | L-Tryptophan + UDP-D-glucuronate <-> UDP + Tryptophanyl-beta-D-glucuronide | cytosol | - | - | -

Genes: WP_044482109.1, WP_044479617.1, WP_081671606.1

Subsystem: Galactose metabolism